A KEGG organism pathway
Organism: Leptotrichia sp. oral taxon 847 (Prokaryotes > Bacteria > Fusobacteriota > Leptotrichia)
Genes are placed on KEGG's reference pathway by orthology. The organism may not use every step.
Only part of this genome's gene assignments is listed here.

[Reaction sequence 1 (genes listed for only part of it)]
(1) IMP => Xanthosine 5'-phosphate. IMP + NAD+ + H2O <=> Xanthosine 5'-phosphate + NADH + H+ (R01130, EC 1.1.1.205). Catalysed by IMP dehydrogenase: AXF11_07720.
(2) Xanthosine 5'-phosphate => GMP. ATP + Xanthosine 5'-phosphate + Ammonia <=> AMP + Diphosphate + GMP (R01230, EC 6.3.5.2). Catalysed by GMP synthase (glutamine-hydrolysing): guaA (AXF11_03310). Alternatively: ATP + Xanthosine 5'-phosphate + L-Glutamine + H2O <=> AMP + Diphosphate + GMP + L-Glutamate (R01231, EC 6.3.5.2). Catalysed by GMP synthase (glutamine-hydrolysing): guaA.
(3) GMP <=> GDP. ATP + GMP <=> ADP + GDP (R00332, EC 2.7.4.8). Catalysed by guanylate kinase: gmk (AXF11_07910).
(4) GDP <=> GTP. Reaction R00330.

[Reaction sequence 2 (genes listed for only part of it)]
(1) ADP => dADP. dADP + Thioredoxin disulfide + H2O <=> Thioredoxin + ADP (R02017, EC 1.17.4.1). Catalysed by ribonucleoside-diphosphate reductase alpha chain: AXF11_00860; ribonucleoside-diphosphate reductase beta chain: AXF11_00830.
(2) dADP <=> dATP. Reaction R01137.
(3) New starting compound: GDP => dGDP. dGDP + Thioredoxin disulfide + H2O <=> GDP + Thioredoxin (R02019, EC 1.17.4.1). Catalysed by ribonucleoside-diphosphate reductase alpha chain: AXF11_00860; ribonucleoside-diphosphate reductase beta chain: AXF11_00830.
(4) dGDP <=> dGTP. Reaction R01857.
(5) New starting compound: CDP => dCDP. dCDP + Thioredoxin disulfide + H2O <=> Thioredoxin + CDP (R02024, EC 1.17.4.1). Catalysed by ribonucleoside-diphosphate reductase alpha chain: AXF11_00860; ribonucleoside-diphosphate reductase beta chain: AXF11_00830.
(6) dCDP <=> dCTP. Reaction R02326.
(7) New starting compound: UDP <=> dUDP. dUDP + Thioredoxin disulfide + H2O <=> Thioredoxin + UDP (R02018, EC 1.17.4.1). Catalysed by ribonucleoside-diphosphate reductase alpha chain: AXF11_00860; ribonucleoside-diphosphate reductase beta chain: AXF11_00830.
(8) dUDP <=> dUTP. Reaction R02331.

[Reaction sequence 3 (genes listed for only part of it)]
(1) AMP => IMP. Reaction R00181.
(2) IMP => Inosine. IMP + H2O <=> Inosine + Orthophosphate (R01126, EC 3.1.3.5). Catalysed by 5'-nucleotidase / UDP-sugar diphosphatase: AXF11_06025.
(3) From the substrate of step 1: AMP => Adenosine. AMP + H2O <=> Adenosine + Orthophosphate (R00183, EC 3.1.3.5). Catalysed by 5'-nucleotidase / UDP-sugar diphosphatase: AXF11_06025.
(4) Adenosine => Inosine. Adenosine + H2O <=> Inosine + Ammonia (R01560, EC 3.5.4.4). Catalysed by purine-nucleoside/S-methyl-5'-thioadenosine phosphorylase / adenosine deaminase: AXF11_07090.
(5) Inosine <=> Hypoxanthine. Inosine + Orthophosphate <=> Hypoxanthine + alpha-D-Ribose 1-phosphate (R01863, EC 2.4.2.1). Catalysed by purine-nucleoside phosphorylase: AXF11_01675; purine-nucleoside/S-methyl-5'-thioadenosine phosphorylase / adenosine deaminase: AXF11_07090.
(6) Hypoxanthine => Xanthine. Reaction R01768 or R01769.
(7) Xanthine => Urate. Reaction R02103 or R02107.

[Reaction sequence 4 (genes listed for only part of it)]
(1) IMP => N6-(1,2-Dicarboxyethyl)-AMP. GTP + IMP + L-Aspartate <=> GDP + Orthophosphate + N6-(1,2-Dicarboxyethyl)-AMP (R01135, EC 6.3.4.4). Catalysed by adenylosuccinate synthase: AXF11_02885.
(2) N6-(1,2-Dicarboxyethyl)-AMP => AMP. N6-(1,2-Dicarboxyethyl)-AMP <=> Fumarate + AMP (R01083, EC 4.3.2.2). Catalysed by adenylosuccinate lyase: AXF11_02870.
(3) AMP <=> ADP. ATP + AMP <=> 2 ADP (R00127, EC 2.7.4.3). Catalysed by adenylate kinase: AXF11_04740.
(4) ADP <=> ATP. Reaction R00331.

[Reaction sequence 5 (genes listed for only part of it)]
(1) UMP <=> UDP. ATP + UMP <=> ADP + UDP (R00158, EC 2.7.4.22). Catalysed by uridylate kinase: pyrH (AXF11_07230).
(2) UDP <=> UTP. Reaction R00156.
(3) UTP => CTP. ATP + UTP + Ammonia <=> ADP + Orthophosphate + CTP (R00571, EC 6.3.4.2). Catalysed by CTP synthase: AXF11_07020. Alternatively: ATP + UTP + L-Glutamine + H2O <=> ADP + Orthophosphate + CTP + L-Glutamate (R00573, EC 6.3.4.2). Catalysed by CTP synthase: AXF11_07020.
(4) CTP <=> CDP. Reaction R00570.

[Reaction sequence 6 (genes listed for only part of it)]
(1) UDP <=> dUDP. Reaction R02018 (AXF11_00860, AXF11_00830), as in step 7 of reaction sequence 2.
(2) dUDP <=> dUTP. Reaction R02331.
(3) dUTP => dUMP. Reaction R02100.
(4) dUMP => dTMP. dUMP + 5,10-Methylenetetrahydrofolate <=> Dihydrofolate + dTMP (R02101, EC 2.1.1.45). Catalysed by thymidylate synthase: AXF11_09615.
(5) dTMP => dTDP. ATP + dTMP <=> ADP + dTDP (R02094, EC 2.7.4.9). Catalysed by dTMP kinase: AXF11_07440.
(6) dTDP <=> dTTP. Reaction R02093.

[Reaction sequence 7 (genes listed for only part of it)]
(1) GMP => Guanosine. GMP + H2O <=> Guanosine + Orthophosphate (R01227, EC 3.1.3.5). Catalysed by 5'-nucleotidase / UDP-sugar diphosphatase: AXF11_06025.
(2) Guanosine <=> Guanine. Guanosine + Orthophosphate <=> Guanine + alpha-D-Ribose 1-phosphate (R02147, EC 2.4.2.1). Catalysed by purine-nucleoside phosphorylase: AXF11_01675; purine-nucleoside/S-methyl-5'-thioadenosine phosphorylase / adenosine deaminase: AXF11_07090.
(3) Guanine => Xanthine. Reaction R01676.
(4) Xanthine => Urate. Reaction R02103 or R02107.

[Further reactions]
Adenine <=> AMP. AMP + Diphosphate <=> Adenine + 5-Phospho-alpha-D-ribose 1-diphosphate (R00190, EC 2.4.2.7). Catalysed by adenine phosphoribosyltransferase: AXF11_03560.
Hypoxanthine => IMP. IMP + Diphosphate <=> Hypoxanthine + 5-Phospho-alpha-D-ribose 1-diphosphate (R01132, EC 2.4.2.8). Catalysed by hypoxanthine phosphoribosyltransferase: AXF11_00200.
dGMP => Deoxyguanosine. dGMP + H2O <=> Deoxyguanosine + Orthophosphate (R01968, EC 3.1.3.5). Catalysed by 5'-nucleotidase / UDP-sugar diphosphatase: AXF11_06025.
Deoxyguanosine <=> Guanine. Deoxyguanosine + Orthophosphate <=> Guanine + 2-Deoxy-D-ribose 1-phosphate (R01969, EC 2.4.2.1). Catalysed by purine-nucleoside phosphorylase: AXF11_01675.
Guanine => GMP. GMP + Diphosphate <=> Guanine + 5-Phospho-alpha-D-ribose 1-diphosphate (R01229, EC 2.4.2.8). Catalysed by hypoxanthine phosphoribosyltransferase: AXF11_00200.
dGMP <=> dGDP. ATP + dGMP <=> ADP + dGDP (R02090, EC 2.7.4.8). Catalysed by guanylate kinase: gmk.
UMP => Uridine. UMP + H2O <=> Uridine + Orthophosphate (R00963, EC 3.1.3.5). Catalysed by 5'-nucleotidase / UDP-sugar diphosphatase: AXF11_06025.
Uridine => UMP. ATP + Uridine <=> ADP + UMP (R00964, EC 2.7.1.48). Catalysed by uridine kinase: AXF11_09670.
Uridine => UMP. GTP + Uridine <=> GDP + UMP (R00968, EC 2.7.1.48). Catalysed by uridine kinase: AXF11_09670.
Uridine <=> Uracil. Uridine + Orthophosphate <=> Uracil + alpha-D-Ribose 1-phosphate (R01876, EC 2.4.2.2). Catalysed by pyrimidine-nucleoside phosphorylase: deoA (AXF11_01500).
CMP => Cytidine. CMP + H2O <=> Cytidine + Orthophosphate (R00511, EC 3.1.3.5). Catalysed by 5'-nucleotidase / UDP-sugar diphosphatase: AXF11_06025.
Cytidine => CMP. ATP + Cytidine <=> ADP + CMP (R00513, EC 2.7.1.48). Catalysed by uridine kinase: AXF11_09670.
CMP <=> CDP. ATP + CMP <=> ADP + CDP (R00512, EC 2.7.4.25). Catalysed by CMP/dCMP kinase: AXF11_09040.
Cytidine => CMP. GTP + Cytidine <=> GDP + CMP (R00517, EC 2.7.1.48). Catalysed by uridine kinase: AXF11_09670.
Cytidine <=> Cytosine. Cytidine + Orthophosphate <=> Cytosine + alpha-D-Ribose 1-phosphate (R02296, EC 2.4.2.2). Catalysed by pyrimidine-nucleoside phosphorylase: deoA.
dCMP => dUMP. dCMP + H2O <=> dUMP + Ammonia (R01663, EC 3.5.4.12). Catalysed by dCMP deaminase: AXF11_01040.
dUMP => dUDP. ATP + dUMP <=> ADP + dUDP (R02098, EC 2.7.4.9). Catalysed by dTMP kinase: AXF11_07440.
dUMP => Deoxyuridine. dUMP + H2O <=> Deoxyuridine + Orthophosphate (R02102, EC 3.1.3.5). Catalysed by 5'-nucleotidase / UDP-sugar diphosphatase: AXF11_06025.
Deoxyuridine => dUMP. ATP + Deoxyuridine <=> ADP + dUMP (R02099, EC 2.7.1.21). Catalysed by thymidine kinase: AXF11_09960.
dCMP => Deoxycytidine. dCMP + H2O <=> Deoxycytidine + Orthophosphate (R01664, EC 3.1.3.5). Catalysed by 5'-nucleotidase / UDP-sugar diphosphatase: AXF11_06025.
dCMP <=> dCDP. ATP + dCMP <=> ADP + dCDP (R01665, EC 2.7.4.25). Catalysed by CMP/dCMP kinase: AXF11_09040.
dTMP => Thymidine. dTMP + H2O <=> Thymidine + Orthophosphate (R01569, EC 3.1.3.5). Catalysed by 5'-nucleotidase / UDP-sugar diphosphatase: AXF11_06025.
Thymidine => dTMP. ATP + Thymidine <=> ADP + dTMP (R01567, EC 2.7.1.21). Catalysed by thymidine kinase: AXF11_09960.
Thymidine <=> Thymine. Thymidine + Orthophosphate <=> Thymine + 2-Deoxy-D-ribose 1-phosphate (R01570, EC 2.4.2.2). Catalysed by pyrimidine-nucleoside phosphorylase: deoA.
Adenosine <=> Adenine. Adenosine + Orthophosphate <=> Adenine + alpha-D-Ribose 1-phosphate (R01561, EC 2.4.2.1). Catalysed by purine-nucleoside phosphorylase: AXF11_01675; purine-nucleoside/S-methyl-5'-thioadenosine phosphorylase / adenosine deaminase: AXF11_07090.
Xanthine => Xanthosine 5'-phosphate. Xanthosine 5'-phosphate + Diphosphate <=> Xanthine + 5-Phospho-alpha-D-ribose 1-diphosphate (R02142, EC 2.4.2.8). Catalysed by hypoxanthine phosphoribosyltransferase: AXF11_00200.
Xanthosine 5'-phosphate => Xanthosine. Xanthosine 5'-phosphate + H2O <=> Xanthosine + Orthophosphate (R02719, EC 3.1.3.5). Catalysed by 5'-nucleotidase / UDP-sugar diphosphatase: AXF11_06025.
Xanthosine <=> Xanthine. Xanthosine + Orthophosphate <=> Xanthine + alpha-D-Ribose 1-phosphate (R02297, EC 2.4.2.1). Catalysed by purine-nucleoside phosphorylase: AXF11_01675.
ATP => dATP. ATP + Formate <=> dATP + CO2 + H2O (R11634, EC 1.1.98.6). Catalysed by ribonucleoside-triphosphate reductase (formate): AXF11_03860.
GTP => dGTP. GTP + Formate <=> dGTP + CO2 + H2O (R11633, EC 1.1.98.6). Catalysed by ribonucleoside-triphosphate reductase (formate): AXF11_03860.
UTP => dUTP. UTP + Formate <=> dUTP + CO2 + H2O (R11635, EC 1.1.98.6). Catalysed by ribonucleoside-triphosphate reductase (formate): AXF11_03860.
CTP => dCTP. CTP + Formate <=> dCTP + CO2 + H2O (R11636, EC 1.1.98.6). Catalysed by ribonucleoside-triphosphate reductase (formate): AXF11_03860.
XTP => Xanthosine 5'-phosphate. XTP + H2O <=> Xanthosine 5'-phosphate + Diphosphate (R02720, EC 3.6.1.66). Catalysed by XTP/dITP diphosphohydrolase: AXF11_07665.
dITP => 2'-Deoxyinosine 5'-phosphate. dITP + H2O <=> 2'-Deoxyinosine 5'-phosphate + Diphosphate (R03531, EC 3.6.1.66). Catalysed by XTP/dITP diphosphohydrolase: AXF11_07665.
2'-Deoxyinosine 5'-phosphate => Deoxyinosine. 2'-Deoxyinosine 5'-phosphate + H2O <=> Deoxyinosine + Orthophosphate (R12958, EC 3.1.3.5). Catalysed by 5'-nucleotidase / UDP-sugar diphosphatase: AXF11_06025.
Deoxyinosine <=> Hypoxanthine. Deoxyinosine + Orthophosphate <=> Hypoxanthine + 2-Deoxy-D-ribose 1-phosphate (R02748, EC 2.4.2.1). Catalysed by purine-nucleoside phosphorylase: AXF11_01675.
dAMP <=> dADP. ATP + dAMP <=> ADP + dADP (R01547, EC 2.7.4.3). Catalysed by adenylate kinase: AXF11_04740.
dAMP => Deoxyadenosine. dAMP + H2O <=> Deoxyadenosine + Orthophosphate (R02088, EC 3.1.3.5). Catalysed by 5'-nucleotidase / UDP-sugar diphosphatase: AXF11_06025.
Deoxyadenosine <=> Adenine. Deoxyadenosine + Orthophosphate <=> Adenine + 2-Deoxy-D-ribose 1-phosphate (R02557, EC 2.4.2.1). Catalysed by purine-nucleoside phosphorylase: AXF11_01675.

The pathway described above: Nucleotide metabolism - Leptotrichia sp. oral taxon 847
KEGG pathway lot01232
Class: Pathway map
